One subsystem of Gut microbiome atlas model msp_0012, a genome-scale metabolic model of Parabacteroides distasonis (metagenomic species pangenome msp_0012): 15 reactions.
The model file names no subsystems; reactions are grouped by the subsystem or pathway that their identifiers have in BiGG, VMH, KEGG or MetaCyc, so a group may be only a fragment of its pathway.

- H2O + Phosphoenolpyruvate + D-Arabinose5-phosphate -> Phosphate + H+ + 3-Deoxy-D-manno-octulosonate8-phosphate in the cytosol. 2-Dehydro-3-deoxy-D-octonate-8-phosphate (EC 2.5.1.55, 4.1.2.16), no gene assigned.
- H2O + 3-Deoxy-D-manno-octulosonate8-phosphate -> Phosphate + H+ + KDO in the cytosol. 3-Deoxy-D-manno-octulosonate-8-phosphate 8-phosphohydrolase (EC 3.1.3.45), no gene assigned.
- CTP + KDO -> PPi + CMP-KDO in the cytosol. CTP:3-deoxy-D-manno-octulosonate cytidylyltransferase (EC 2.7.7.38), no gene assigned.
- CMP-KDO + Lipid IV(A) <-> CMP + KDO-lipid IV(A) in the cytosol. 3-deoxy-D-manno-octulosonic acid transferase (EC 2.-.-.-), no gene assigned.
- CMP-KDO + KDO-lipid IV(A) <-> CMP + kdo2-lipid iva in the cytosol. 3-deoxy-D-manno-octulosonic acid transferase (EC 2.-.-.-), no gene assigned.
- kdo2-lipid iva + Dodecanoyl-ACP -> Lauroyl-KDO2-lipid IV(A) + ACP in the cytosol. Endotoxin Synthesis (lauroyl transferase) (EC 2.3.1.-), no gene assigned.
- ADP-D-glycero-D-manno-heptose <-> ADP-L-glycero-D-manno-heptose in the cytosol. ADP-D-glycero-D-manno-heptose 6-epimerase (EC 5.1.3.20), no gene assigned.
- Sedoheptulose7-phosphate <-> D-Glycero-D-manno-heptose7-phosphate in the cytosol. sedoheptulose 7-phosphate isomerase (EC 5.-.-.-), no gene assigned.
- H2O + D-Glycero-D-manno-heptose1-7-bisphosphate -> Phosphate + H+ + D-Glycero-D-manno-heptose1-phosphate in the cytosol. D-glycero-D-manno-heptose 1,7-bisphosphate phosphatase (EC 3.1.-.-), no gene assigned.
- UDP-N-acetylglucosamine + HMA -> UDP-3-O-(beta-hydroxymyristoyl)-N-acetylglucosamine + ACP in the cytosol. (R)-3-Hydroxytetradecanoly-[acyl-carrier-protein]:UDP-N-acetyl- (EC 2.3.1.129), no gene assigned.
- H2O + UDP-3-O-(beta-hydroxymyristoyl)-N-acetylglucosamine -> Acetate + UDP-3-O-(beta-hydroxymyristoyl)-D-glucosamine in the cytosol. UDP-3-O-acetylglucosamine deacetylase (EC 3.5.1.-), no gene assigned.
- UDP-3-O-(beta-hydroxymyristoyl)-D-glucosamine + HMA -> H+ + UDP-2,3-bis(3-hydroxytetradecanoyl)glucosamine + ACP in the cytosol. UDP-3-O-(3-hydroxymyristoyl)glucosamine acyltransferase (EC 2.3.1.-), no gene assigned.
- H2O + UDP-2,3-bis(3-hydroxytetradecanoyl)glucosamine -> UMP + Lipid X in the cytosol. UDP-2,3-bis(3-hydroxytetradecanoyl)glucosamine diphosphatase (EC 3.6.1.-), no gene assigned.
- UDP-2,3-bis(3-hydroxytetradecanoyl)glucosamine + Lipid X <-> UDP + Lipid A disaccharide in the cytosol. UDP-2,3-bis(3-hydroxytetradecanoyl)-beta-D-glucosamine:2,3-bis-(3- (EC 2.4.1.182), no gene assigned.
- ATP + Lipid A disaccharide -> ADP + Lipid IV(A) in the cytosol. ATP:2,3,2',3'-tetrakis(3-hydroxytetradecanoyl)-D-glucosaminyl-beta- (EC 2.7.1.130), no gene assigned.

Subsystem: Lipopolysaccharide biosynthesis